One subsystem of AGORA2 Ureaplasma urealyticum serovar 8 str ATCC 27618, a genome-scale metabolic model of Ureaplasma urealyticum serovar 8 str ATCC 27618, version 2.01: 3 reactions and 2 genes.

reaction | equation | compartment | EC | gene rule | PMID
GTP diphosphokinase | ATP + GTP => AMP + Guanosine 3-diphosphate 5-triphosphate + H+ | cytosol | 2.7.6.5 | g.2647.peg.309 | -
Riboflavin Kinase | ATP + Riboflavin => ADP + FMN + H+ | cytosol | 2.7.1.26 | 626095.4.354_19_17.peg | -
FMN Adenylyltransferase | ATP + FMN + H+ => FAD + Diphosphate | cytosol | 2.7.7.2 | 626095.4.354_19_17.peg | -

Genes: 626095.4.354_19_17.peg, g.2647.peg.309

Subsystem: Vitamin B2 metabolism